1496.2543.PATRIC.KEGGprot.bhi (csbl/cdifficile_diet_interactions): Streptomycin biosynthesis
Organism: an organism or community that the file does not name
6 reactions and 17 genes.
The model file names no subsystems; reactions are grouped by the subsystem or pathway that their identifiers have in BiGG, VMH, KEGG or MetaCyc, so a group may be only a fragment of its pathway.
The model names genes by KEGG entries, such as myl:C3E77_01360. These are probably homologs, not this organism's own genes.

1. Hexokinase, EC 2.7.1.1, 2.7.1.2
   D-Glucose + ATP ⇌ D-glucose-6-phosphate + ADP + H+  (cytosol)
   Genes: myl:C3E77_01360 or cdc:CD196_2305 or mfla:GO485_10425 or upv:EJN92_03410 or vil:CFK37_10350 or pnr:AT302_01195 or masw:AM586_23275 or plw:D5F53_09795 or aqt:FN924_15425 or bce:BC0441

2. myo-Inositol:NAD+ 2-oxidoreductase, EC 1.1.1.18
   L-Inositol + NAD ⇌ 2-Inosose + NADH + H+  (cytosol)
   Genes: phy:AJ81_08215 or str:Sterm_4008

3. Dttp:Alpha-D-Glucose-1-Phosphate Thymidylyltransferase, EC 2.7.7.24
   Glucose-1-phosphate + TTP ⇌ PPi + dTDPglucose  (cytosol)
   Genes: cdc:CD196_0237

4. Dtdp-Glucose 4,6-Dehydratase, EC 4.2.1.46
   dTDPglucose → H2O + dTDP-4-oxo-6-deoxy-D-glucose  (cytosol)
   Genes: cdc:CD196_0239 or fus:HMPREF0409_01004

5. dTDP-4-dehydro-6-deoxy-D-glucose 3,5-epimerase, EC 5.1.3.13
   dTDP-4-oxo-6-deoxy-D-glucose ⇌ dTDP-4-oxo-L-rhamnose  (cytosol)
   Genes: cdc:CD196_0238

6. Dtdp-4-Dehydrorhamnose Reductase, EC 1.1.1.133
   dTDP-4-oxo-L-rhamnose + NADPH + H+ ⇌ dTDP-rhamnose + NADP  (cytosol)
   Genes: cdc:CD196_0236

Genes: myl:C3E77_01360, cdc:CD196_2305, mfla:GO485_10425, upv:EJN92_03410, vil:CFK37_10350, pnr:AT302_01195, masw:AM586_23275, plw:D5F53_09795, aqt:FN924_15425, bce:BC0441, cdc:CD196_0236, phy:AJ81_08215, str:Sterm_4008, cdc:CD196_0239, fus:HMPREF0409_01004, cdc:CD196_0237, cdc:CD196_0238